Cardiolipin Biosynthesis CL(22:5(4Z,7Z,10Z,13Z,16Z)/14:0/22:5(7Z,10Z,13Z,16Z,19Z)/18:0) (SMP0308439)

Organism: Mus musculus
Category: Metabolite Pathway / Metabolic

Description
Cardiolipin (CL) is an important component of the inner mitochondrial membrane where it constitutes about 20% of the total lipid composition. It is essential for the optimal function of numerous enzymes that are involved in mitochondrial energy metabolism (Wikipedia). Cardiolipin biosynthesis occurs mainly in the mitochondria, but there also exists an alternative synthesis route for CDP-diacylglycerol that takes place in the endoplasmic reticulum. This second route may supplement this pathway. All membrane-localized enzymes are coloured dark green in the image. First, dihydroxyacetone phosphate (or glycerone phosphate) from glycolysis is used by the cytosolic enzyme glycerol-3-phosphate dehydrogenase [NAD(+)] to synthesize sn-glycerol 3-phosphate. Second, the mitochondrial outer membrane enzyme glycerol-3-phosphate acyltransferase esterifies an acyl-group to the sn-1 position of sn-glycerol 3-phosphate to form 1-acyl-sn-glycerol 3-phosphate (lysophosphatidic acid or LPA). Third, the enzyme 1-acyl-sn-glycerol-3-phosphate acyltransferase converts LPA into phosphatidic acid (PA or 1,2-diacyl-sn-glycerol 3-phosphate) by esterifying an acyl-group to the sn-2 position of the glycerol backbone. PA is then transferred to the inner mitochondrial membrane to continue cardiolipin synthesis. Fourth, magnesium-dependent phosphatidate cytidylyltransferase catalyzes the conversion of PA into CDP-diacylglycerol. Fifth, CDP-diacylglycerol--glycerol-3-phosphate 3-phosphatidyltransferase synthesizes phosphatidylglycerophosphate (PGP). Sixth, phosphatidylglycerophosphatase and protein-tyrosine phosphatase dephosphorylates PGP to form phosphatidylglycerol (PG). Last, cardiolipin synthase catalyzes the synthesis of cardiolipin by transferring a phosphatidyl group from a second CDP-diacylglycerol to PG. It requires a divalent metal cation cofactor.

References
PMID 3027100, PMID 3755721, PMID 3015943, PMID 1721057, PMID 16682971, PMID 16141072